Citrate cycle (TCA cycle) - Campylobacter coli RM5611
KEGG pathway ccoi00020
Organism: Campylobacter coli RM5611 (Prokaryotes > Bacteria > Campylobacterota > Campylobacter)
The steps and any description are KEGG's general ones. This genome's genes are matched to them by orthology.
Class: Metabolism > Carbohydrate metabolism

The citrate cycle (TCA cycle, Krebs cycle) is an important aerobic pathway for the final steps of the oxidation of carbohydrates and fatty acids. The cycle starts with acetyl-CoA, the activated form of acetate, derived from glycolysis and pyruvate oxidation for carbohydrates and from beta oxidation of fatty acids. The two-carbon acetyl group in acetyl-CoA is transferred to the four-carbon compound of oxaloacetate to form the six-carbon compound of citrate. In a series of reactions two carbons in citrate are oxidized to CO2 and the reaction pathway supplies NADH for use in the oxidative phosphorylation and other metabolic processes. The pathway also supplies important precursor metabolites including 2-oxoglutarate. At the end of the cycle the remaining four-carbon part is transformed back to oxaloacetate. According to the genome sequence data, many organisms seem to lack genes for the full cycle, but contain genes for specific segments.

Citrate cycle, first carbon oxidation, oxaloacetate => 2-oxoglutarate (module M00010, complete in this genome)
Step 1: Oxaloacetate + Acetyl-CoA <=> Citrate. Citrate + CoA <=> Acetyl-CoA + H2O + Oxaloacetate (R00351, EC 2.3.3.1). Catalysed by citrate synthase: gltA (YSU_08520).
Step 2: Citrate <=> Isocitrate. Citrate <=> cis-Aconitate + H2O (R01325, EC 4.2.1.3). Catalysed by aconitate hydratase 2 / 2-methylisocitrate dehydratase: YSU_04870. Then: Isocitrate <=> cis-Aconitate + H2O (R01900, EC 4.2.1.3). Catalysed by aconitate hydratase 2 / 2-methylisocitrate dehydratase: YSU_04870. Alternatively: Citrate <=> Isocitrate (R01324, EC 4.2.1.3). Catalysed by aconitate hydratase 2 / 2-methylisocitrate dehydratase: YSU_04870.
Step 3: Isocitrate => 2-Oxoglutarate. Isocitrate + NADP+ <=> Oxalosuccinate + NADPH + H+ (R01899, EC 1.1.1.42). Catalysed by isocitrate dehydrogenase: YSU_06210. Then: Oxalosuccinate <=> 2-Oxoglutarate + CO2 (R00268, EC 1.1.1.42). Catalysed by isocitrate dehydrogenase: YSU_06210. Alternatively: Isocitrate + NADP+ <=> 2-Oxoglutarate + CO2 + NADPH + H+ (R00267, EC 1.1.1.42). Catalysed by isocitrate dehydrogenase: YSU_06210.

Citrate cycle (TCA cycle, Krebs cycle) (module M00009, partly present)
Step 1: Acetyl-CoA + Oxaloacetate <=> Citrate. Reaction R00351 (gltA), as in step 1 of module M00010.
Step 2: Citrate <=> Isocitrate. Reaction R01325 (YSU_04870), as in step 2 of module M00010. Then: Reaction R01900 (YSU_04870), as in step 2 of module M00010. Alternatively: Reaction R01324 (YSU_04870), as in step 2 of module M00010.
Step 3: Isocitrate => 2-Oxoglutarate. Reaction R01899 (YSU_06210), as in step 3 of module M00010. Then: Reaction R00268 (YSU_06210), as in step 3 of module M00010. Alternatively: Reaction R00267 (YSU_06210), as in step 3 of module M00010.
Step 4: 2-Oxoglutarate + Enzyme N6-(lipoyl)lysine => [Dihydrolipoyllysine-residue succinyltransferase] S-succinyldihydrolipoyllysine. Reaction R00621 then R03316 or R01700. No gene is listed for this step.
Step 5: [Dihydrolipoyllysine-residue succinyltransferase] S-succinyldihydrolipoyllysine <=> Succinyl-CoA + Enzyme N6-(dihydrolipoyl)lysine. Reaction R02570. No gene is listed for this step.
Step 6: Enzyme N6-(dihydrolipoyl)lysine <=> Enzyme N6-(lipoyl)lysine. Reaction R07618. No gene is listed for this step.
  Alternative to steps 4-5: 2-Oxoglutarate <=> Succinyl-CoA. 2 Reduced ferredoxin + Succinyl-CoA + CO2 + 2 H+ <=> 2 Oxidized ferredoxin + 2-Oxoglutarate + CoA (R01197, EC 1.2.7.11, 1.2.7.3). Catalysed by 2-oxoglutarate/2-oxoacid ferredoxin oxidoreductase subunit alpha: YSU_06185; 2-oxoglutarate/2-oxoacid ferredoxin oxidoreductase subunit beta: YSU_06180; 2-oxoglutarate ferredoxin oxidoreductase subunit delta: oorD (YSU_06190); 2-oxoglutarate ferredoxin oxidoreductase subunit gamma: oorC (YSU_06175).
Step 7: Succinyl-CoA <=> Succinate. ATP + Succinate + CoA <=> ADP + Orthophosphate + Succinyl-CoA (R00405, EC 6.2.1.5). Catalysed by succinyl-CoA synthetase alpha subunit: YSU_06195; succinyl-CoA synthetase beta subunit: sucC (YSU_06200).
Step 8: Succinate <=> Fumarate. Quinone + Succinate <=> Hydroquinone + Fumarate (R02164, EC 1.3.5.1). Catalysed by succinate dehydrogenase flavoprotein subunit: YSU_06840; succinate dehydrogenase iron-sulfur subunit: frdB (YSU_06835); succinate dehydrogenase subunit C: YSU_06845.
Step 9: Fumarate <=> (S)-Malate. (S)-Malate <=> Fumarate + H2O (R01082, EC 4.2.1.2). Catalysed by fumarate hydratase, class II: fumC (YSU_02065).
Step 10: (S)-Malate => Oxaloacetate. (S)-Malate + NAD+ <=> Oxaloacetate + NADH + H+ (R00342, EC 1.1.1.37). Catalysed by malate dehydrogenase: YSU_06205. Alternatively: (S)-Malate + Quinone <=> Oxaloacetate + Hydroquinone (R00361, EC 1.1.5.4). Catalysed by malate dehydrogenase (quinone): YSU_06920.

Further reactions
  Pyruvate <=> Acetyl-CoA. 2 Reduced ferredoxin + Acetyl-CoA + CO2 + 2 H+ <=> 2 Oxidized ferredoxin + Pyruvate + CoA (R01196, EC 1.2.7.1, 1.2.7.11). Catalysed by 2-oxoglutarate/2-oxoacid ferredoxin oxidoreductase subunit alpha: YSU_06185; 2-oxoglutarate/2-oxoacid ferredoxin oxidoreductase subunit beta: YSU_06180; pyruvate-ferredoxin/flavodoxin oxidoreductase: YSU_01545.
  Oxaloacetate => Phosphoenolpyruvate. ATP + Oxaloacetate <=> ADP + Phosphoenolpyruvate + CO2 (R00341, EC 4.1.1.49). Catalysed by phosphoenolpyruvate carboxykinase (ATP): YSU_04215.
  Pyruvate => Oxaloacetate. ATP + Pyruvate + HCO3- <=> ADP + Orthophosphate + Oxaloacetate (R00344, EC 6.4.1.1). Catalysed by pyruvate carboxylase subunit A: YSU_03865; pyruvate carboxylase subunit B: YSU_04210.

Modules complete in this genome
  Citrate cycle, first carbon oxidation, oxaloacetate => 2-oxoglutarate (M00010)
  Gluconeogenesis, oxaloacetate => fructose-6P (M00003)
  Pyruvate oxidation, pyruvate => acetyl-CoA (M00307)
